# Other types of O-glycan biosynthesis - Corynebacterium pseudotuberculosis 1/06-A
KEGG pathway cod00514
Organism: Corynebacterium pseudotuberculosis 1/06-A (Prokaryotes > Bacteria > Actinomycetota > Corynebacterium)
Genes are placed on KEGG's reference pathway by orthology. The organism may not use every step.
Class: Metabolism > Glycan biosynthesis and metabolism

O-linked glycosylation is the attachment of monosaccharides to the hydroxyl groups of amino acids, mostly serine and threonine, and is found in eukaryotes, archaea and bacteria. O-glycans exhibit diverse types of modifications where the innermost monosaccharide is N-acetylgalactosamine (map00512), mannose in mammals (map00515), and others (this map) including N-acetylglucosamine, fucose, glucose, galactose, mannose in yeast and arabinose in plants.

Reactions
* Dolichyl phosphate D-mannose + [Protein]-L-serine <=> Dolichyl phosphate + G13027 (R07620, EC 2.4.1.109). Catalysed by dolichyl-phosphate-mannose-protein mannosyltransferase: Cp106_0660.
